Exchange/demand reactions in Homo sapiens (part 1 of 3)
Subsystem of m1GEM (ssbio/Alveolar-Macrophage), a genome-scale metabolic model of Homo sapiens. It holds 1016 reactions.

1. MAR07108
   benzo[a]pyrene [extracellular] <-> benzo[a]pyrene [boundary]

2. MAR07110
   naphthalene [extracellular] <-> naphthalene [boundary]

3. MAR07112
   aflatoxin B1 [extracellular] <-> aflatoxin B1 [boundary]

4. MAR07114
   trichloroethene [extracellular] <-> trichloroethene [boundary]

5. MAR07116
   bromobenzene [extracellular] <-> bromobenzene [boundary]

6. MAR07118
   7,12-dimethylbenz[a]anthracene [extracellular] <-> 7,12-dimethylbenz[a]anthracene [boundary]

7. MAR07120
   4-(n-nitrosomethylamino)-1-(3-pyridyl)-1-butanone [extracellular] <-> 4-(n-nitrosomethylamino)-1-(3-pyridyl)-1-butanone [boundary]

8. MAR07122
   1-nitronaphthalene [extracellular] <-> 1-nitronaphthalene [boundary]

9. MAR07124
   1,1-dichloroethylene [extracellular] <-> 1,1-dichloroethylene [boundary]

10. MAR07126
   1,2-dibromoethane [extracellular] <-> 1,2-dibromoethane [boundary]

11. MAR09024
   chylomicron [extracellular] <-> chylomicron [boundary]

12. MAR09032
   SMCFA-blood-pool [extracellular] <-> SMCFA-blood-pool [boundary]

13. MAR09808
   propanoate [extracellular] <-> propanoate [boundary]

14. MAR09809
   butyrate [extracellular] <-> butyrate [boundary]

15. MAR09810
   valeric acid [extracellular] <-> valeric acid [boundary]

16. MAR09811
   hexanoic acid [extracellular] <-> hexanoic acid [boundary]

17. MAR09812
   heptylic acid [extracellular] <-> heptylic acid [boundary]

18. MAR09813
   octanoic acid [extracellular] <-> octanoic acid [boundary]

19. MAR09814
   nonanoic acid [extracellular] <-> nonanoic acid [boundary]

20. MAR09815
   decanoic acid [extracellular] <-> decanoic acid [boundary]

21. MAR09816
   undecylic acid [extracellular] <-> undecylic acid [boundary]

22. MAR09033
   NEFA blood pool in [extracellular] <-> NEFA blood pool in [boundary]

23. MAR09034
   glucose [extracellular] <-> glucose [boundary]

24. MAR09035
   linoleate [extracellular] <-> linoleate [boundary]

25. MAR09036
   linolenate [extracellular] <-> linolenate [boundary]

26. MAR09037
   phytanic acid [extracellular] <-> phytanic acid [boundary]

27. MAR09038
   histidine [extracellular] <-> histidine [boundary]

28. MAR09039
   isoleucine [extracellular] <-> isoleucine [boundary]

29. MAR09040
   leucine [extracellular] <-> leucine [boundary]

30. MAR09041
   lysine [extracellular] <-> lysine [boundary]

31. MAR09042
   methionine [extracellular] <-> methionine [boundary]

32. MAR09043
   phenylalanine [extracellular] <-> phenylalanine [boundary]

33. MAR09044
   threonine [extracellular] <-> threonine [boundary]

34. MAR09045
   tryptophan [extracellular] <-> tryptophan [boundary]

35. MAR09046
   valine [extracellular] <-> valine [boundary]

36. MAR09047
   H2O [extracellular] <-> H2O [boundary]

37. MAR09048
   O2 [extracellular] <-> O2 [boundary]

38. MAR09049
   VLDL [extracellular] <-> VLDL [boundary]

39. MAR09050
   HDL [extracellular] <-> HDL [boundary]

40. MAR09051
   LDL [extracellular] <-> LDL [boundary]

41. MAR09052
   chylomicron remnant [extracellular] <-> chylomicron remnant [boundary]

42. MAR09053
   VLDL remnant [extracellular] <-> VLDL remnant [boundary]

43. MAR09054
   HDL remnant [extracellular] <-> HDL remnant [boundary]

44. MAR09055
   LDL remnant [extracellular] <-> LDL remnant [boundary]

45. MAR09058
   CO2 [extracellular] <-> CO2 [boundary]

46. MAR09061
   alanine [extracellular] <-> alanine [boundary]

47. MAR09062
   asparagine [extracellular] <-> asparagine [boundary]

48. MAR09063
   glutamine [extracellular] <-> glutamine [boundary]

49. MAR09064
   tyrosine [extracellular] <-> tyrosine [boundary]

50. MAR09065
   cysteine [extracellular] <-> cysteine [boundary]

51. MAR09066
   arginine [extracellular] <-> arginine [boundary]

52. MAR09067
   glycine [extracellular] <-> glycine [boundary]

53. MAR09068
   proline [extracellular] <-> proline [boundary]

54. MAR09069
   serine [extracellular] <-> serine [boundary]

55. MAR09070
   aspartate [extracellular] <-> aspartate [boundary]

56. MAR09071
   glutamate [extracellular] <-> glutamate [boundary]

57. MAR09072
   Pi [extracellular] <-> Pi [boundary]

58. MAR09073
   NH3 [extracellular] <-> NH3 [boundary]

59. MAR09074
   sulfate [extracellular] <-> sulfate [boundary]

60. MAR09075
   urate [extracellular] <-> urate [boundary]

61. MAR09076
   Fe2+ [extracellular] <-> Fe2+ [boundary]

62. MAR09077
   Na+ [extracellular] <-> Na+ [boundary]

63. MAR09078
   HCO3- [extracellular] <-> HCO3- [boundary]

64. MAR09079
   H+ [extracellular] <-> H+ [boundary]

65. MAR09080
   zinc [extracellular] <-> zinc [boundary]

66. MAR09081
   K+ [extracellular] <-> K+ [boundary]

67. MAR09082
   Ca2+ [extracellular] <-> Ca2+ [boundary]

68. MAR09083
   choline [extracellular] <-> choline [boundary]

69. MAR09084
   ethanolamine [extracellular] <-> ethanolamine [boundary]

70. MAR09085
   glycerol [extracellular] <-> glycerol [boundary]

71. MAR09086
   acetate [extracellular] <-> acetate [boundary]

72. MAR09087
   ornithine [extracellular] <-> ornithine [boundary]

73. MAR09088
   sulfite [extracellular] <-> sulfite [boundary]

74. MAR09091
   4-aminobutyrate [extracellular] <-> 4-aminobutyrate [boundary]

75. MAR09092
   dopamine [extracellular] <-> dopamine [boundary]

76. MAR09093
   noradrenaline [extracellular] <-> noradrenaline [boundary]

77. MAR09094
   5-hydroxy-L-tryptophan [extracellular] <-> 5-hydroxy-L-tryptophan [boundary]

78. MAR09095
   adrenaline [extracellular] <-> adrenaline [boundary]

79. MAR09096
   Fe3+ [extracellular] <-> Fe3+ [boundary]

80. MAR09097
   D-aspartate [extracellular] <-> D-aspartate [boundary]

81. MAR09098
   D-alanine [extracellular] <-> D-alanine [boundary]

82. MAR09099
   ethanol [extracellular] <-> ethanol [boundary]

83. MAR09100
   5-formyl-THF [extracellular] <-> 5-formyl-THF [boundary]

84. MAR09101
   PNP [extracellular] <-> PNP [boundary]

85. MAR09103
   H2S [extracellular] <-> H2S [boundary]

86. MAR09104
   1-methylnicotinamide [extracellular] <-> 1-methylnicotinamide [boundary]

87. MAR09105
   thiamin-P [extracellular] <-> thiamin-P [boundary]

88. MAR09106
   thiamin-PPP [extracellular] <-> thiamin-PPP [boundary]

89. MAR09107
   heme [extracellular] <-> heme [boundary]

90. MAR09108
   dihydroneopterin [extracellular] <-> dihydroneopterin [boundary]

91. MAR09109
   biotin [extracellular] <-> biotin [boundary]

92. MAR09110
   biocytin [extracellular] <-> biocytin [boundary]

93. MAR09111
   heparan sulfate proteoglycan [extracellular] <-> heparan sulfate proteoglycan [boundary]

94. MAR09113
   keratan sulfate I [extracellular] <-> keratan sulfate I [boundary]

95. MAR09114
   keratan sulfate I, degradation product 1 [extracellular] <-> keratan sulfate I, degradation product 1 [boundary]

96. MAR09115
   keratan sulfate II (core 2-linked) [extracellular] <-> keratan sulfate II (core 2-linked) [boundary]

97. MAR09116
   keratan sulfate II (core 4-linked) [extracellular] <-> keratan sulfate II (core 4-linked) [boundary]

98. MAR09117
   chondroitin sulfate A (GalNAc4S-GlcA) proteoglycan [extracellular] <-> chondroitin sulfate A (GalNAc4S-GlcA) proteoglycan [boundary]

99. MAR09118
   chondroitin sulfate B - dermatan sulfate (IdoA2S-GalNAc4S) proteoglycan [extracellular] <-> chondroitin sulfate B - dermatan sulfate (IdoA2S-GalNAc4S) proteoglycan [boundary]

100. MAR09119
   chondroitin sulfate C (GalNAc6S-GlcA) proteoglycan [extracellular] <-> chondroitin sulfate C (GalNAc6S-GlcA) proteoglycan [boundary]

101. MAR09120
   chondroitin sulfate D (GlcNAc6S-GlcA2S) proteoglycan [extracellular] <-> chondroitin sulfate D (GlcNAc6S-GlcA2S) proteoglycan [boundary]

102. MAR09121
   chondroitin sulfate E (GalNAc4,6diS-GlcA) proteoglycan [extracellular] <-> chondroitin sulfate E (GalNAc4,6diS-GlcA) proteoglycan [boundary]

103. MAR09122
   hyaluronate [extracellular] <-> hyaluronate [boundary]

104. MAR09123
   hyaluronan biosynthesis, precursor 1 [extracellular] <-> hyaluronan biosynthesis, precursor 1 [boundary]

105. MAR09124
   de-Fuc form of PA6 [extracellular] <-> de-Fuc form of PA6 [boundary]

106. MAR09125
   PA6 [extracellular] <-> PA6 [boundary]

107. MAR09126
   n2m2nmasn [extracellular] <-> n2m2nmasn [boundary]

108. MAR09129
   estradiol-17beta 3-glucuronide [extracellular] <-> estradiol-17beta 3-glucuronide [boundary]

109. MAR09132
   acetoacetate [extracellular] <-> acetoacetate [boundary]

110. MAR09133
   pyruvate [extracellular] <-> pyruvate [boundary]

111. MAR09134
   (R)-3-hydroxybutanoate [extracellular] <-> (R)-3-hydroxybutanoate [boundary]

112. MAR09135
   L-lactate [extracellular] <-> L-lactate [boundary]

113. MAR09136
   D-lactate [extracellular] <-> D-lactate [boundary]

114. MAR09137
   mannose [extracellular] <-> mannose [boundary]

115. MAR09139
   fructose [extracellular] <-> fructose [boundary]
   Evidence: PMID 9686924

116. MAR09140
   galactose [extracellular] <-> galactose [boundary]

117. MAR09141
   ADP-ribose [extracellular] <-> ADP-ribose [boundary]

118. MAR09142
   nicotinate [extracellular] <-> nicotinate [boundary]

119. MAR09143
   riboflavin [extracellular] <-> riboflavin [boundary]

120. MAR09144
   pyridoxine [extracellular] <-> pyridoxine [boundary]

121. MAR09145
   pantothenate [extracellular] <-> pantothenate [boundary]

122. MAR09146
   folate [extracellular] <-> folate [boundary]
   Evidence: PMID 14739191, 14977409, 14998787, 16109384, 16171773, 16750224

123. MAR09147
   retinol [extracellular] <-> retinol [boundary]

124. MAR09148
   iodide [extracellular] <-> iodide [boundary]

125. MAR09149
   nitrite [extracellular] <-> nitrite [boundary]

126. MAR09150
   chloride [extracellular] <-> chloride [boundary]

127. MAR09151
   alpha-tocopherol [extracellular] <-> alpha-tocopherol [boundary]

128. MAR09152
   alpha-tocotrienol [extracellular] <-> alpha-tocotrienol [boundary]

129. MAR09153
   gamma-tocopherol [extracellular] <-> gamma-tocopherol [boundary]

130. MAR09154
   gamma-tocotrienol [extracellular] <-> gamma-tocotrienol [boundary]

131. MAR09155
   ITP [extracellular] <-> ITP [boundary]

132. MAR09156
   dITP [extracellular] <-> dITP [boundary]

133. MAR09158
   ascorbate [extracellular] <-> ascorbate [boundary]

134. MAR09159
   thiamin [extracellular] <-> thiamin [boundary]
   Evidence: PMID 12488043, 14977409

135. MAR09160
   hydrogen-cyanide [extracellular] <-> hydrogen-cyanide [boundary]

136. MAR09161
   homoserine [extracellular] <-> homoserine [boundary]
   Evidence: PMID 12930836, 16288981, 911815, 10049700, 10574970, 11389679, 11557028, 11564694, 12824232, 14574404

137. MAR09162
   lepidimoide [extracellular] <-> lepidimoide [boundary]

138. MAR09163
   leukotriene F4 [extracellular] <-> leukotriene F4 [boundary]

139. MAR09165
   oxalate [extracellular] <-> oxalate [boundary]

140. MAR09166
   chitin-component [extracellular] <-> chitin-component [boundary]
   Evidence: PMID 17267599

141. MAR09167
   lipoic acid [extracellular] <-> lipoic acid [boundary]

142. MAR09168
   glucosamine [extracellular] <-> glucosamine [boundary]
   Evidence: PMID 12750891

143. MAR09169
   selenate [extracellular] <-> selenate [boundary]

144. MAR09171
   2-acetyl-1-alkyl-sn-glycero-3-phosphocholine [extracellular] <-> 2-acetyl-1-alkyl-sn-glycero-3-phosphocholine [boundary]

145. MAR09172
   1-organyl-2-lyso-sn-glycero-3-phosphocholine [extracellular] <-> 1-organyl-2-lyso-sn-glycero-3-phosphocholine [boundary]

146. MAR09201
   citrulline [extracellular] <-> citrulline [boundary]

147. MAR09202
   apoC-lys [extracellular] <-> apoC-lys [boundary]

148. MAR09203
   D-xylose [extracellular] <-> D-xylose [boundary]

149. MAR09205
   10-formyl-THF [extracellular] <-> 10-formyl-THF [boundary]

150. MAR09206
   10-formyl-THF-glu(5) [extracellular] <-> 10-formyl-THF-glu(5) [boundary]

151. MAR09207
   10-formyl-THF-glu(6) [extracellular] <-> 10-formyl-THF-glu(6) [boundary]

152. MAR09208
   10-formyl-THF-glu(7) [extracellular] <-> 10-formyl-THF-glu(7) [boundary]

153. MAR09216
   2-hydroxybutyrate [extracellular] <-> 2-hydroxybutyrate [boundary]

154. MAR09219
   L-dopa [extracellular] <-> L-dopa [boundary]

155. MAR09220
   cGMP [extracellular] <-> cGMP [boundary]

156. MAR09230
   5alpha-dihydrotestosterone-glucuronide [extracellular] <-> 5alpha-dihydrotestosterone-glucuronide [boundary]

157. MAR09232
   pentaglutamyl-folate(DHF) [extracellular] <-> pentaglutamyl-folate(DHF) [boundary]

158. MAR09234
   5-methyl-THF [extracellular] <-> 5-methyl-THF [boundary]

159. MAR09235
   pentaglutamyl-folate(THF) [extracellular] <-> pentaglutamyl-folate(THF) [boundary]

160. MAR09236
   hexaglutamyl-folate(DHF) [extracellular] <-> hexaglutamyl-folate(DHF) [boundary]

161. MAR09238
   hexaglutamyl-folate(THF) [extracellular] <-> hexaglutamyl-folate(THF) [boundary]

162. MAR09239
   heptaglutamyl-folate(DHF) [extracellular] <-> heptaglutamyl-folate(DHF) [boundary]

163. MAR09240
   heptaglutamyl-folate(THF) [extracellular] <-> heptaglutamyl-folate(THF) [boundary]

164. MAR09243
   acetone [extracellular] <-> acetone [boundary]

165. MAR09246
   N-acetylglucosamine [extracellular] <-> N-acetylglucosamine [boundary]

166. MAR09247
   acetylcholine [extracellular] <-> acetylcholine [boundary]

167. MAR09253
   adenine [extracellular] <-> adenine [boundary]

168. MAR09254
   adenosine [extracellular] <-> adenosine [boundary]

169. MAR09255
   ADP [extracellular] <-> ADP [boundary]

170. MAR09256
   ADP-ribose-2-phosphate [extracellular] <-> ADP-ribose-2-phosphate [boundary]

171. MAR09257
   etiocholan-3alpha-ol-17-one 3-glucuronide [extracellular] <-> etiocholan-3alpha-ol-17-one 3-glucuronide [boundary]

172. MAR09258
   1-alkyl-2-lysoglycerol-3-phosphocholine [extracellular] <-> 1-alkyl-2-lysoglycerol-3-phosphocholine [boundary]

173. MAR09259
   AKG [extracellular] <-> AKG [boundary]

174. MAR09260
   beta-alanine [extracellular] <-> beta-alanine [boundary]

175. MAR09262
   AMP [extracellular] <-> AMP [boundary]

176. MAR09264
   androsterone-glucuronide [extracellular] <-> androsterone-glucuronide [boundary]

177. MAR09265
   antipyrine [extracellular] <-> antipyrine [boundary]

178. MAR09267
   (+)-alpha-pinene [extracellular] <-> (+)-alpha-pinene [boundary]

179. MAR09268
   20alpha-hydroxy-4-pregnen-3-one [extracellular] <-> 20alpha-hydroxy-4-pregnen-3-one [boundary]

180. MAR09269
   aquacob(III)alamin [extracellular] <-> aquacob(III)alamin [boundary]

181. MAR09270
   L-arabinose [extracellular] <-> L-arabinose [boundary]

182. MAR09271
   bilirubin-bisglucuronoside [extracellular] <-> bilirubin-bisglucuronoside [boundary]

183. MAR09272
   bilirubin-monoglucuronoside [extracellular] <-> bilirubin-monoglucuronoside [boundary]

184. MAR09273
   bilirubin [extracellular] <-> bilirubin [boundary]

185. MAR09275
   cAMP [extracellular] <-> cAMP [boundary]

186. MAR09276
   beta-carotene [extracellular] <-> beta-carotene [boundary]

187. MAR09279
   cys-gly [extracellular] <-> cys-gly [boundary]

188. MAR09280
   cholate [extracellular] <-> cholate [boundary]

189. MAR09281
   glycocholate [extracellular] <-> glycocholate [boundary]

190. MAR09282
   taurocholate [extracellular] <-> taurocholate [boundary]

191. MAR09283
   glycochenodeoxycholate [extracellular] <-> glycochenodeoxycholate [boundary]

192. MAR09284
   taurochenodeoxycholate [extracellular] <-> taurochenodeoxycholate [boundary]

193. MAR09285
   cholesterol [extracellular] <-> cholesterol [boundary]

194. MAR09286
   citrate [extracellular] <-> citrate [boundary]

195. MAR09287
   CMP [extracellular] <-> CMP [boundary]

196. MAR09289
   coumarin [extracellular] <-> coumarin [boundary]

197. MAR09290
   creatine [extracellular] <-> creatine [boundary]

198. MAR09291
   cytosine [extracellular] <-> cytosine [boundary]

199. MAR09292
   L-carnitine [extracellular] <-> L-carnitine [boundary]

200. MAR09293
   cortisol [extracellular] <-> cortisol [boundary]

201. MAR09295
   cytidine [extracellular] <-> cytidine [boundary]

202. MAR09296
   deoxycytidine [extracellular] <-> deoxycytidine [boundary]

203. MAR09297
   deoxyadenosine [extracellular] <-> deoxyadenosine [boundary]

204. MAR09299
   debrisoquin [extracellular] <-> debrisoquin [boundary]

205. MAR09300
   deoxyguanosine [extracellular] <-> deoxyguanosine [boundary]

206. MAR09301
   dehydroascorbic acid [extracellular] <-> dehydroascorbic acid [boundary]

207. MAR09302
   dehydroepiandrosterone sulfate [extracellular] <-> dehydroepiandrosterone sulfate [boundary]

208. MAR09303
   dihydrofolate [extracellular] <-> dihydrofolate [boundary]

209. MAR09304
   digalactosylceramidesulfate [extracellular] <-> digalactosylceramidesulfate [boundary]

210. MAR09305
   deoxyinosine [extracellular] <-> deoxyinosine [boundary]

211. MAR09310
   deoxyuridine [extracellular] <-> deoxyuridine [boundary]

212. MAR09312
   ebastine [extracellular] <-> ebastine [boundary]

213. MAR09315
   16-glucuronide-estriol [extracellular] <-> 16-glucuronide-estriol [boundary]

214. MAR09316
   estrone-glucuronide [extracellular] <-> estrone-glucuronide [boundary]

215. MAR09317
   estrone 3-sulfate [extracellular] <-> estrone 3-sulfate [boundary]

216. MAR09318
   formate [extracellular] <-> formate [boundary]

217. MAR09330
   6-deoxy-L-galactose [extracellular] <-> 6-deoxy-L-galactose [boundary]

218. MAR09338
   (5-L-glutamyl)-L-amino acid [extracellular] <-> (5-L-glutamyl)-L-amino acid [boundary]

219. MAR09340
   GDP [extracellular] <-> GDP [boundary]

220. MAR09341
   betaine [extracellular] <-> betaine [boundary]

221. MAR09343
   GMP [extracellular] <-> GMP [boundary]

222. MAR09346
   GQ1b [extracellular] <-> GQ1b [boundary]

223. MAR09348
   guanosine [extracellular] <-> guanosine [boundary]

224. MAR09350
   GSSG [extracellular] <-> GSSG [boundary]

225. MAR09351
   GSH [extracellular] <-> GSH [boundary]

226. MAR09352
   GTP [extracellular] <-> GTP [boundary]

227. MAR09353
   guanine [extracellular] <-> guanine [boundary]

228. MAR09354
   H2O2 [extracellular] <-> H2O2 [boundary]

229. MAR09358
   hypoxanthine [extracellular] <-> hypoxanthine [boundary]

230. MAR09359
   IDP [extracellular] <-> IDP [boundary]

231. MAR09360
   IMP [extracellular] <-> IMP [boundary]

232. MAR09361
   inositol [extracellular] <-> inositol [boundary]

233. MAR09362
   inosine [extracellular] <-> inosine [boundary]

234. MAR09363
   cystine [extracellular] <-> cystine [boundary]

235. MAR09364
   leukotriene A4 [extracellular] <-> leukotriene A4 [boundary]

236. MAR09365
   leukotriene B4 [extracellular] <-> leukotriene B4 [boundary]

237. MAR09366
   leukotriene C4 [extracellular] <-> leukotriene C4 [boundary]

238. MAR09367
   LTD4 [extracellular] <-> LTD4 [boundary]

239. MAR09368
   leukotriene E4 [extracellular] <-> leukotriene E4 [boundary]

240. MAR09369
   limonene [extracellular] <-> limonene [boundary]

241. MAR09370
   maltose [extracellular] <-> maltose [boundary]

242. MAR09371
   maltotriose [extracellular] <-> maltotriose [boundary]

243. MAR09376
   NAD+ [extracellular] <-> NAD+ [boundary]

244. MAR09377
   NADP+ [extracellular] <-> NADP+ [boundary]

245. MAR09378
   nicotinamide [extracellular] <-> nicotinamide [boundary]

246. MAR09379
   nifedipine [extracellular] <-> nifedipine [boundary]

247. MAR09383
   O2- [extracellular] <-> O2- [boundary]

248. MAR09386
   hydroxide [extracellular] <-> hydroxide [boundary]

249. MAR09387
   omeprazole [extracellular] <-> omeprazole [boundary]

250. MAR09394
   D-proline [extracellular] <-> D-proline [boundary]

251. MAR09395
   prostaglandin D2 [extracellular] <-> prostaglandin D2 [boundary]

252. MAR09396
   prostaglandin E1 [extracellular] <-> prostaglandin E1 [boundary]

253. MAR09397
   prostaglandin E2 [extracellular] <-> prostaglandin E2 [boundary]

254. MAR09398
   prostaglandin F2alpha [extracellular] <-> prostaglandin F2alpha [boundary]

255. MAR09399
   pyridoxamine [extracellular] <-> pyridoxamine [boundary]

256. MAR09404
   retinoate [extracellular] <-> retinoate [boundary]

257. MAR09407
   D-serine [extracellular] <-> D-serine [boundary]

258. MAR09411
   sphingosine-1-phosphate [extracellular] <-> sphingosine-1-phosphate [boundary]

259. MAR09412
   serotonin [extracellular] <-> serotonin [boundary]

260. MAR09413
   starch structure 1 [extracellular] <-> starch structure 1 [boundary]

261. MAR09414
   starch structure 2 [extracellular] <-> starch structure 2 [boundary]

262. MAR09415
   succinate [extracellular] <-> succinate [boundary]

263. MAR09416
   sucrose [extracellular] <-> sucrose [boundary]

264. MAR09417
   D-tagatose [extracellular] <-> D-tagatose [boundary]

265. MAR09418
   taurine [extracellular] <-> taurine [boundary]

266. MAR09419
   paclitaxel [extracellular] <-> paclitaxel [boundary]

267. MAR09420
   thiocyanate [extracellular] <-> thiocyanate [boundary]

268. MAR09421
   THF [extracellular] <-> THF [boundary]

269. MAR09422
   thymine [extracellular] <-> thymine [boundary]

270. MAR09423
   thymidine [extracellular] <-> thymidine [boundary]

271. MAR09424
   thyroxine [extracellular] <-> thyroxine [boundary]

272. MAR09425
   tolbutamide [extracellular] <-> tolbutamide [boundary]

273. MAR09426
   trehalose [extracellular] <-> trehalose [boundary]

274. MAR09427
   triiodothyronine [extracellular] <-> triiodothyronine [boundary]

275. MAR09430
   testosterone glucuronide [extracellular] <-> testosterone glucuronide [boundary]

276. MAR09432
   thiosulfate [extracellular] <-> thiosulfate [boundary]

277. MAR09435
   UDP [extracellular] <-> UDP [boundary]

278. MAR09436
   UMP [extracellular] <-> UMP [boundary]

279. MAR09437
   uracil [extracellular] <-> uracil [boundary]

280. MAR09438
   urea [extracellular] <-> urea [boundary]

281. MAR09439
   uridine [extracellular] <-> uridine [boundary]

282. MAR09440
   UTP [extracellular] <-> UTP [boundary]

283. MAR09441
   vitamin D2 [extracellular] <-> vitamin D2 [boundary]

284. MAR09447
   galactosylglycerol [extracellular] <-> galactosylglycerol [boundary]

285. MAR09448
   maltodecaose [extracellular] <-> maltodecaose [boundary]

286. MAR09450
   XTP [extracellular] <-> XTP [boundary]

287. MAR09453
   etiocholanolone [extracellular] <-> etiocholanolone [boundary]

288. MAR09454
   D-ornithine [extracellular] <-> D-ornithine [boundary]

289. MAR09455
   D-arginine [extracellular] <-> D-arginine [boundary]

290. MAR09456
   ADP-glucose [extracellular] <-> ADP-glucose [boundary]

291. MAR09457
   ADP-mannose [extracellular] <-> ADP-mannose [boundary]

292. MAR09458
   D-ribulose [extracellular] <-> D-ribulose [boundary]

293. MAR09460
   creatinine [extracellular] <-> creatinine [boundary]

294. MAR09682
   4-nitrophenyl-phosphate [extracellular] <-> 4-nitrophenyl-phosphate [boundary]

295. MAR09683
   5-L-gamma-glutamyl [extracellular] <-> 5-L-gamma-glutamyl [boundary]

296. MAR09684
   agmatine [extracellular] <-> agmatine [boundary]

297. MAR09685
   D-glucitol [extracellular] <-> D-glucitol [boundary]

298. MAR09690
   orotate [extracellular] <-> orotate [boundary]

299. MAR09692
   spermine dialdehyde [extracellular] <-> spermine dialdehyde [boundary]

300. MAR09694
   homovanillate [extracellular] <-> homovanillate [boundary]

301. MAR09701
   coproporphyrin I [extracellular] <-> coproporphyrin I [boundary]

302. MAR09702
   coproporphyrin III [extracellular] <-> coproporphyrin III [boundary]

303. MAR09715
   spermine [extracellular] <-> spermine [boundary]

304. MAR09730
   albumin [extracellular] <-> albumin [boundary]

305. Exchange of Adrenic Acid
   adrenic acid [extracellular] <-> adrenic acid [boundary]

306. Exchange of Arachidate
   eicosanoate [extracellular] <-> eicosanoate [boundary]

307. Exchange of Nc20:4
   arachidonate [extracellular] <-> arachidonate [boundary]

308. Exchange of ATP
   ATP [extracellular] <-> ATP [boundary]

309. Exchange of Clupanodonic Acid (Docosapentaenoic (N-3))
   DPA [extracellular] <-> DPA [boundary]

310. Exchange of Nc22:6
   DHA [extracellular] <-> DHA [boundary]

311. Exchange of Docosa-4, 7, 10, 13, 16-Pentaenoic Acid (N-6)
   (4Z,7Z,10Z,13Z,16Z)-DPA [extracellular] <-> (4Z,7Z,10Z,13Z,16Z)-DPA [boundary]

312. Exchange of Dihomo-Gamma-Linolenic Acid (N-6)
   dihomo-gamma-linolenate [extracellular] <-> dihomo-gamma-linolenate [boundary]

313. Exchange of Eicosatetranoic Acid
   omega-3-arachidonic acid [extracellular] <-> omega-3-arachidonic acid [boundary]

314. Exchange of Elaidic Acid
   elaidate [extracellular] <-> elaidate [boundary]

315. Exchange of Glycogen, Structure 2 (Glycogenin-1, 6-{7[1, 4-Glc], 4[1, 4-Glc]})
   glycogenin G4G7 [extracellular] <-> glycogenin G4G7 [boundary]

316. Exchange of Glycogen, Structure 4 (Glycogenin-1, 6-{2[1, 4-Glc], [1, 4-Glc]})
   Glycogen, Structure 4 (Glycogenin-1,6-{2[1,4-Glc], [1,4-Glc]}) [extracellular] <-> Glycogen, Structure 4 (Glycogenin-1,6-{2[1,4-Glc], [1,4-Glc]}) [boundary]

317. Exchange of Glycogen, Structure 5 (Glycogenin-2[1, 4-Glc])
   Glycogen, Structure 5 (Glycogenin-2[1,4-Glc]) [extracellular] <-> Glycogen, Structure 5 (Glycogenin-2[1,4-Glc]) [boundary]

318. Exchange of Hexadecanoate (N-C16:0)
   palmitate [extracellular] <-> palmitate [boundary]

319. Exchange of Hexadecenoate (N-C16:1)
   palmitolate [extracellular] <-> palmitolate [boundary]

320. Exchange of Hexacosanoate (N-C26:0)
   cerotic acid [extracellular] <-> cerotic acid [boundary]

321. Exchange of Histamine
   histamine [extracellular] <-> histamine [boundary]

322. Exchange of Heptadecanoate
   margaric acid [extracellular] <-> margaric acid [boundary]

323. Exchange of Lignoceric Acid
   lignocerate [extracellular] <-> lignocerate [boundary]

324. Exchange of Linoelaidic Acid
   (6Z,9Z)-octadecadienoic acid [extracellular] <-> (6Z,9Z)-octadecadienoic acid [boundary]

325. Exchange of Gamma-Linolenic Acid
   gamma-linolenate [extracellular] <-> gamma-linolenate [boundary]

326. Exchange of Lysophosphatidylcholine
   2-lysolecithin pool [extracellular] <-> 2-lysolecithin pool [boundary]

327. Exchange of Nervonic Acid
   nervonic acid [extracellular] <-> nervonic acid [boundary]

328. Exchange of Octadecanoate (N-C18:0)
   stearate [extracellular] <-> stearate [boundary]

329. Exchange of Octadecenoate (N-C18:1)
   oleate [extracellular] <-> oleate [boundary]

330. Exchange of Phosphatidylcholine (Homo Sapiens)
   PC-LD pool [extracellular] <-> PC-LD pool [boundary]

331. Exchange of Phosphatidylethanolamine
   PE-LD pool [extracellular] <-> PE-LD pool [boundary]

332. Exchange of Phosphatidylglycerol (Homo Sapiens)
   PG-CL pool [extracellular] <-> PG-CL pool [boundary]

333. Exchange of Phosphatidylserine (Homo Sapiens)
   PS-LD pool [extracellular] <-> PS-LD pool [boundary]

334. Exchange of Pentadecanoate
   pentadecylic acid [extracellular] <-> pentadecylic acid [boundary]

335. Exchange of Stearidonic Acid
   stearidonic acid [extracellular] <-> stearidonic acid [boundary]

336. Exchange of Triacylglycerol (Homo Sapiens)
   TAG-VLDL pool [extracellular] <-> TAG-VLDL pool [boundary]

337. Exchange of Tetracosahexaenoic Acid, N-3
   (6Z,9Z,12Z,15Z,18Z,21Z)-THA [extracellular] <-> (6Z,9Z,12Z,15Z,18Z,21Z)-THA [boundary]

338. Exchange of Tetracosapentaenoic Acid, N-3
   (9Z,12Z,15Z,18Z,21Z)-TPA [extracellular] <-> (9Z,12Z,15Z,18Z,21Z)-TPA [boundary]

339. Exchange of Tetracosapentaenoic Acid, N-6
   (6Z,9Z,12Z,15Z,18Z)-TPA [extracellular] <-> (6Z,9Z,12Z,15Z,18Z)-TPA [boundary]

340. Exchange of Tetracosatetraenoic Acid N-6
   (9Z,12Z,15Z,18Z)-TTA [extracellular] <-> (9Z,12Z,15Z,18Z)-TTA [boundary]

341. Exchange of Timnodonic Acid
   EPA [extracellular] <-> EPA [boundary]

342. Exchange of Tetradecanoate (N-C14:0)
   myristic acid [extracellular] <-> myristic acid [boundary]

343. Exchange of Vaccenic Acid
   cis-vaccenic acid [extracellular] <-> cis-vaccenic acid [boundary]

344. Exchange of Cholesterol Ester (from FullR2)
   cholesterol-ester pool [extracellular] <-> cholesterol-ester pool [boundary]

345. Exchange of 4-Ammoniobutanal
   4-aminobutanal [extracellular] <-> 4-aminobutanal [boundary]

346. Exchange of 7, 8-Dihydroneopterin 3-Triphosphate
   6-[(1S,2R)-1,2-dihydroxy-3-triphosphooxypropyl]-7,8-dihydropterin [extracellular] <-> 6-[(1S,2R)-1,2-dihydroxy-3-triphosphooxypropyl]-7,8-dihydropterin [boundary]

347. Exchange of CTP
   CTP [extracellular] <-> CTP [boundary]

348. Exchange of dGMP
   dGMP [extracellular] <-> dGMP [boundary]

349. Exchange of dGTP
   dGTP [extracellular] <-> dGTP [boundary]

350. Exchange of Glycerone
   glycerone [extracellular] <-> glycerone [boundary]

351. Exchange of Glycerone Phosphate
   DHAP [extracellular] <-> DHAP [boundary]

352. Exchange of dTMP
   dTMP [extracellular] <-> dTMP [boundary]

353. Exchange of dTTP
   dTTP [extracellular] <-> dTTP [boundary]

354. Exchange of Flavin Adenine Dinucleotide Oxidized
   FAD [extracellular] <-> FAD [boundary]

355. Exchange of Alpha-D-Glucose 1-Phosphate
   glucose-1-phosphate [extracellular] <-> glucose-1-phosphate [boundary]

356. Exchange of Isomaltose
   isomaltose [extracellular] <-> isomaltose [boundary]

357. Exchange of Gamma-Glutamyl-Beta-Cyanoalanine
   gamma-glutamyl-beta-cyanoalanine [extracellular] <-> gamma-glutamyl-beta-cyanoalanine [boundary]

358. Exchange of Uroporphyrinogeni
   uroporphyrinogen I [extracellular] <-> uroporphyrinogen I [boundary]

359. Exchange of Coproporphyrinogeni
   coproporphyrinogen I [extracellular] <-> coproporphyrinogen I [boundary]

360. Exchange of Gamma-Glutamyl-3-Aminopropiononitrile
   gamma-glutamyl-3-aminopropiononitrile [extracellular] <-> gamma-glutamyl-3-aminopropiononitrile [boundary]

361. Exchange of Gm2-Pool
   GM2 [extracellular] <-> GM2 [boundary]

362. Exchange of Gm1-Pool
   GM1 [extracellular] <-> GM1 [boundary]

363. Exchange of 5-O-Phosphonato-Alpha-D-Ribofuranosyl Diphosphate
   PRPP [extracellular] <-> PRPP [boundary]

364. Exchange of [ (2R, 3S, 4R, 5R)-5- (2, 4-Dioxo-1, 2, 3, 4-Tetrahydropyrimidin-1-Yl)-3, 4-Dihydroxyoxolan-2-Yl]Methyl {[ (3R, 4S, 5S, 6R)-3, 4, 5-Trihydroxy-6- (Hydroxymethyl)Oxan-2-Yl Phosphonato]Oxy}Phosphonate
   UDP-glucose [extracellular] <-> UDP-glucose [boundary]

365. Exchange of Prostaglandin H2
   prostaglandin H2 [extracellular] <-> prostaglandin H2 [boundary]

366. Exchange of Prostaglandin I2
   prostaglandin I2 [extracellular] <-> prostaglandin I2 [boundary]

367. Exchange of CDP
   CDP [extracellular] <-> CDP [boundary]

368. Exchange of ({[ (2R, 3S, 5R)-3-Hydroxy-5- (5-Methyl-2, 4-Dioxo-1, 2, 3, 4-Tetrahydropyrimidin-1-Yl)Oxolan-2-Yl]Methyl Phosphonato}Oxy)Phosphonate
   dTDP [extracellular] <-> dTDP [boundary]

369. Exchange of L-3-Cyanoalanine
   L-3-cyanoalanine [extracellular] <-> L-3-cyanoalanine [boundary]

370. Exchange of Haptoglobin
   haptoglobin [extracellular] <-> haptoglobin [boundary]

371. Exchange of Chitobiose
   chitobiose [extracellular] <-> chitobiose [boundary]

372. Exchange of Taurolithocholate
   taurolithocholate [extracellular] <-> taurolithocholate [boundary]

373. Exchange of Glycolithocholate
   glycolithocholate [extracellular] <-> glycolithocholate [boundary]

374. Exchange of Tauroursodeoxycholate
   tauroursodeoxycholate [extracellular] <-> tauroursodeoxycholate [boundary]

375. Exchange of Glycoursodeoxycholate
   glycoursodeoxycholate [extracellular] <-> glycoursodeoxycholate [boundary]

376. Chenodeoxycholic acid 3-sulfate exchange
   sulfochenodeoxycholate [extracellular] <-> sulfochenodeoxycholate [boundary]

377. Exchange of Glutathionyl-Leuc4
   glutathionyl-leukotriene C4 [extracellular] <-> glutathionyl-leukotriene C4 [boundary]

378. Exchange of S-Glutathionyl-2-4-Dinitrobenzene
   S-glutathionyl-2-4-dinitrobenzene [extracellular] <-> S-glutathionyl-2-4-dinitrobenzene [boundary]

379. Exchange of S-Glutathionyl-Ethacrynic-Acid
   S-glutathionyl-ethacrynic acid [extracellular] <-> S-glutathionyl-ethacrynic acid [boundary]

380. Exchange of Lithocholate
   lithocholate [extracellular] <-> lithocholate [boundary]

381. Ursodeoxycholic acid exchange
   ursodeoxycholate [extracellular] <-> ursodeoxycholate [boundary]

382. Exchange of Sulfoglycolithocholate
   sulfoglycolithocholate [extracellular] <-> sulfoglycolithocholate [boundary]

383. Exchange of 2-[ (4R)-4-[ (1S, 2S, 5R, 7R, 10R, 11S, 14R, 15R)-2, 15-Dimethyl-5- (Sulfonatooxy)Tetracyclo[8.7.0.0^{2, 7}.0^{11, 15}]Heptadecan-14-Yl]Pentanamido]Ethane-1-Sulfonate
   sulfotaurolithocholate [extracellular] <-> sulfotaurolithocholate [boundary]

384. Exchange of Reverse-Triiodthyronine
   reverse triiodthyronine [extracellular] <-> reverse triiodthyronine [boundary]

385. Exchange of Prostaglandin A1
   prostaglandin A1 [extracellular] <-> prostaglandin A1 [boundary]

386. Exchange of Prostaglandin-A2
   prostaglandin A2 [extracellular] <-> prostaglandin A2 [boundary]

387. Exchange of Prostaglandin-B1
   prostaglandin B1 [extracellular] <-> prostaglandin B1 [boundary]

388. Exchange of Prostaglandin-B2
   prostaglandin B2 [extracellular] <-> prostaglandin B2 [boundary]

389. Exchange of Prostaglandin C1
   prostaglandin C1 [extracellular] <-> prostaglandin C1 [boundary]

390. Exchange of Prostaglandin-C2
   prostaglandin C2 [extracellular] <-> prostaglandin C2 [boundary]

391. Exchange of Prostaglandin-D1
   prostaglandin D1 [extracellular] <-> prostaglandin D1 [boundary]

392. Exchange of Prostaglandin-D3
   prostaglandin D3 [extracellular] <-> prostaglandin D3 [boundary]

393. Exchange of Prostaglandin-E3
   prostaglandin E3 [extracellular] <-> prostaglandin E3 [boundary]

394. Exchange of Prostaglandin-F1Alpha
   prostaglandin F1alpha [extracellular] <-> prostaglandin F1alpha [boundary]

395. Exchange of Prostaglandin-F2Beta
   prostaglandin F2beta [extracellular] <-> prostaglandin F2beta [boundary]

396. Exchange of Prostaglandin-G2
   prostaglandin G2 [extracellular] <-> prostaglandin G2 [boundary]

397. Exchange of Malonyl Coenzyme A
   malonyl-CoA [extracellular] <-> malonyl-CoA [boundary]

398. Exchange of Arachidyl Coenzyme A
   eicosanoyl-CoA [extracellular] <-> eicosanoyl-CoA [boundary]

399. Exchange of Coenzyme A
   CoA [extracellular] <-> CoA [boundary]

400. Exchange of 3-Oxodocosanoyl Coenzyme A
   3-oxodocosanoyl-CoA [extracellular] <-> 3-oxodocosanoyl-CoA [boundary]

401. Exchange of Spermine Monoaldehyde
   spermine monoaldehyde [extracellular] <-> spermine monoaldehyde [boundary]

402. Exchange of Spermidine Monoaldehyde 2
   spermidine monoaldehyde 2 [extracellular] <-> spermidine monoaldehyde 2 [boundary]

403. Exchange of Spermidine Dialdehyde
   spermidine dialdehyde [extracellular] <-> spermidine dialdehyde [boundary]

404. Exchange of Hypothiocyanite
   hypothiocyanite [extracellular] <-> hypothiocyanite [boundary]

405. Exchange of Spermidine Monoaldehyde 1
   spermidine monoaldehyde 1 [extracellular] <-> spermidine monoaldehyde 1 [boundary]

406. Exchange of Maltopentaose
   maltopentaose [extracellular] <-> maltopentaose [boundary]

407. Exchange of Beta-Casomorphin
   beta-casomorphin [extracellular] <-> beta-casomorphin [boundary]

408. Exchange of Beta-Casomorphin (1-6)
   beta-casomorphin (1-6) [extracellular] <-> beta-casomorphin (1-6) [boundary]

409. Exchange of Neocasomorphin
   neocasomorphin [extracellular] <-> neocasomorphin [boundary]

410. Exchange of Neocasomorphin (1-5)
   neocasomorphin (1-5) [extracellular] <-> neocasomorphin (1-5) [boundary]

411. Exchange of Apelin-13
   apelin-13 [extracellular] <-> apelin-13 [boundary]

412. Exchange of Apelin (1-12)
   apelin-(1-12) [extracellular] <-> apelin-(1-12) [boundary]

413. Exchange of Maltoheptaose
   maltoheptaose [extracellular] <-> maltoheptaose [boundary]

414. Exchange of Maltononaose
   maltononaose [extracellular] <-> maltononaose [boundary]

415. Exchange of Cyanosulfurous Acid Anion
   Cyanosulfurous Acid Anion [extracellular] <-> Cyanosulfurous Acid Anion [boundary]

416. Exchange of Cyanate
   Cyanate [extracellular] <-> Cyanate [boundary]

417. Exchange of 2',3'-Cyclic UMP
   2,3-cyclic-UMP [extracellular] <-> 2,3-cyclic-UMP [boundary]

418. Exchange of 3'-UMP
   3-UMP [extracellular] <-> 3-UMP [boundary]

419. Exchange of Kinetensin
   kinetensin [extracellular] <-> kinetensin [boundary]

420. Exchange of Kinetensin 1-7
   kinetensin 1-7 [extracellular] <-> kinetensin 1-7 [boundary]

421. Exchange of Kinetensin 1-8
   kinetensin 1-8 [extracellular] <-> kinetensin 1-8 [boundary]

422. Exchange of Neuromedin N
   neuromedin N [extracellular] <-> neuromedin N [boundary]

423. Exchange of Neuromedin N (1-4)
   neuromedin N(1-4) [extracellular] <-> neuromedin N(1-4) [boundary]

424. Exchange of Kinetensin 1-3
   kinetensin 1-3 [extracellular] <-> kinetensin 1-3 [boundary]

425. Exchange of Kinetensin 4-8
   kinetensin 4-8 [extracellular] <-> kinetensin 4-8 [boundary]

426. Exchange of N-Acetyl-Seryl-Aspartyl-Lysyl-Proline
   N-acetyl-seryl-aspartyl-lysyl-proline [extracellular] <-> N-acetyl-seryl-aspartyl-lysyl-proline [boundary]

427. Exchange of N-Acetyl-Seryl-Aspartate
   N-acetyl-seryl-aspartate [extracellular] <-> N-acetyl-seryl-aspartate [boundary]

428. Exchange of Lysyl-Proline
   lysyl-proline [extracellular] <-> lysyl-proline [boundary]

429. Exchange of Hypochlorous Acid
   hypochlorite [extracellular] <-> hypochlorite [boundary]

430. Exchange of Nitryl Chloride
   nitryl-chloride [extracellular] <-> nitryl-chloride [boundary]

431. Exchange of Gama-Cehc-Glucuronide
   gamma-CEHC-glucuronide [extracellular] <-> gamma-CEHC-glucuronide [boundary]

432. Exchange of Gama-Carboxyethyl-Hydroxychroman
   gamma-carboxyethyl-hydroxychroman [extracellular] <-> gamma-carboxyethyl-hydroxychroman [boundary]